AGORA2 Streptococcus mutans TCI 78, a genome-scale metabolic model of Streptococcus mutans TCI 78: subsystems with one or two reactions

Benzoate degradation
1. 4-oxalocrotonate tautomerase (2HMCOXT), EC 5.3.2.6
   2-Hydroxymuconate <=> 4-Oxalocrotonate  (cytosol)
   Genes: K5C_RS0104940
2. 4-carboxymuconolactone decarboxylase (CMLDC), EC 4.1.1.44
   2-Carboxy-2,5-dihydro-5-oxofuran-2-acetate + H+ => 5-Oxo-4,5-dihydrofuran-2-acetate + CO2  (cytosol)
   Genes: K5C_RS0103090 or trpC

Carbon fixation pathways in prokaryotes
1. 3-Hydroxypropionyl-CoA hydro-lyase (3HPCOAHL)
   3-hydroxypropanoyl-CoA(4-) <=> H2O + acryloyl-CoA(4-)  (cytosol)
   Genes: WP_002266868.1

Aminobenzoate degradation
1. 4-Nitrophenyl phosphate phosphohydrolase (4NTPPH2), EC 3.1.3.1, 3.1.3.2, 3.1.3.41
   4-nitrophenyl phosphate(2-) + H2O => H+ + phosphate + 4-Hydroxynitrobenzene, p-Nitrophenol  (cytosol)
   Genes: I6L88_RS05345
2. Acylamide aminohydrolase (BZAMAH), EC 3.5.1.4
   Benzamide + H2O => benzoate + Ammonium  (cytosol)
   Genes: K5C_RS0108610

Steroid metabolism
1. Acetyl-CoA:cortisol O-acetyltransferase (ACCOACORAT)
   Acetyl-CoA + cortisol <=> CoA + Hydrocortisone acetate  (cytosol)
   Genes: WP_002265713.1

Biotin metabolism
1. adenosylmethionine-8-amino-7-oxononanoate transaminase (AMAOTr), EC 2.6.1.62
   8-Amino-7-oxononanoate + S-Adenosyl-L-methionine <=> S-Adenosyl-4-methylthio-2-oxobutanoate + 7,8-Diaminononanoate  (cytosol)
   Genes: K5C_RS0101685
2. biotin-carboxyl-carrier-protein:carbon-dioxide ligase (ADP-forming) (BTNCLi)
   Holocarboxylase (biotin covalent bound to Lys residue of apoC) + ATP + Bicarbonate => ADP + Carboxybiotin-carboxyl-carrier protein + H+ + phosphate  (cytosol)
   Genes: (unknown gene and K5C_RS0107075 and K5C_RS0107820 and K5C_RS0107810) or WP_019322784.1

Atrazine degradation
1. biuret amidohydrolase (BUAMDH)
   Biuret + H2O <=> Allophanate + Ammonium  (cytosol)
   Genes: K5C_RS0100600 or WP_002263599.1
2. Biuret amidohydrolase (BURTADH)
   Biuret + H2O + H+ <=> CO2 + Ammonium + Urea  (cytosol)
   Genes: WP_002263599.1 or K5C_RS0100600

C5-branched dibasic acid metabolism
1. (3S)-citryl-CoA oxaloacetate-lyase (acetyl-CoA-forming) (CCOAOAAL)
   (3S)-Citryl-CoA <=> Acetyl-CoA + H+ + Oxaloacetate  (cytosol)
   Genes: WP_002266860.1
2. methyloxaloacetate carboxy-lyase (2-oxobutanoate-forming) (MOACL)
   2-Oxobutanoate + CO2 <=> H+ + Methyloxaloacetate  (cytosol)
   Genes: K5C_RS0104190 or WP_019321222.1

Toluene degradation
1. 4-Carboxymethyl-4-methylbut-2-en-1,4-olide methylmutase (CMMBMM)
   4-Methylmuconolactone <=> 3-Methylmuconolactone  (cytosol)
   Genes: WP_002266367.1

Methane metabolism
1. formaldehyde dehydrogenase (FALDH2), EC 1.1.1, 1.1.1.284
   hydroxymethylglutathione + NAD+ <=> S-formylglutathionate(1-) + H+ + NADH  (cytosol)
   Genes: K5C_RS0100495 or I6L88_RS09435
2. S-(hydroxymethyl)glutathione:NADP+ oxidoreductase (SHMGTyOX), EC 1.1.1.284
   S-(hydroxymethyl)glutathione(1-) + NADP+ <=> S-formylglutathionate(1-) + H+ + NADPH  (cytosol)
   Genes: K5C_RS0100495 or I6L88_RS09435

Bile acid metabolism
1. Glycodeoxycholate hydrolysis by bile salt hydrolase (EC 3.5.1.24) (GDCABSHe)
   Glycodeoxycholic Acid + H2O => deoxycholic acid + Glycine + H+  (extracellular space)
   Genes: I6L88_RS05615 or K5C_RS0103100 or WP_002276763.1
2. Taurodeoxycholate hydrolysis by bile salt hydrolase (EC 3.5.1.24) (TDCABSHe)
   H2O + Taurodeoxycholic acid => deoxycholic acid + Taurine  (extracellular space)
   Genes: K5C_RS0103100 or I6L88_RS05615 or WP_002276763.1

tRNA Charging
1. glutamyl-tRNA reductase (GLUTRR), EC 1.2.1.70
   L-Glutamyl-tRNA(Glu) + H+ + NADPH => L-Glutamate 1-semialdehyde + NADP+ + tRNA (Glu)  (cytosol)
2. Glutamyl-tRNA synthetase (GLUTRS), EC 6.1.1.17
   ATP + L-glutamate + tRNA (Glu) => AMP + L-Glutamyl-tRNA(Glu) + Diphosphate  (cytosol)
   Genes: K5C_RS0101450

Geraniol degradation
1. geranial:NAD+ oxidoreductase (GRNLOR)
   H2O + NAD+ + trans-Citral <=> Geranic acid + 2 H+ + NADH  (cytosol)
   Genes: I6L88_RS04405 or K5C_RS0104425

Biosynthesis of siderophore group nonribosomal peptides
1. isochorismatase (ICHORT), EC 3.3.2.1
   H2O + Isochorismate => 2,3-Dihydro-2,3-dihydroxybenzoate + Pyruvate  (cytosol)
   Genes: I6L88_RS00675

Histone phosphorylation
1. [Protein]-L-serine epimerase (LSERE)
   Protein serine <=> [Protein]-D-serine  (cytosol)
   Genes: racE or K5C_RS0107730
2. ATP:protein-L-histidine N(pi)-phosphotransferase (PHPT)
   ATP + Protein histidine => ADP + H+ + Protein N-pros-phosphohistidine  (cytosol)
   Genes: K5C_RS0108800 or K5C_RS0105880 or I6L88_RS00060

Limonene and pinene degradation
1. cis-2-Methyl-5-isopropylhexa-2,5-dienal dehydrogenase (MIPHDDH)
   cis-2-Methyl-5-isopropylhexa-2,5-dienal + H2O + NAD+ <=> cis-2-Methyl-5-isopropylhexa-2,5-dienoic acid + 2 H+ + NADH  (cytosol)
   Genes: K5C_RS0104425 or I6L88_RS04405
2. trans-2-Methyl-5-isopropylhexa-2,5-dienal dehydrogenase (TMIPHDH)
   H2O + NAD+ + trans-2-Methyl-5-isopropylhexa-2,5-dienal <=> 2 H+ + NADH + trans-2-Methyl-5-isopropylhexa-2,5-dienoic acid  (cytosol)
   Genes: I6L88_RS04405 or K5C_RS0104425

Primary amine metabolism
1. N-Methyl-2-oxoglutaramate methylamidohydrolase (MOGMAH)
   H2O + N-Methyl-2-oxoglutaramate <=> 2-Oxoglutarate + methylammonium  (cytosol)
   Genes: WP_019319716.1 or K5C_RS0103170

Cyanoamino acid metabolism
1. (Z)-phenylacetaldehyde-oxime hydro-lyase (PACALDOHL)
   (Z)-Phenylacetaldehyde oxime <=> Benzyl cyanide + H2O  (cytosol)
   Genes: K5C_RS0108210 or WP_002266291.1

Oxidative phosphorylation
1. Inorganic Diphosphatase (PPA), EC 3.6.1.1
   H2O + Diphosphate => H+ + 2 phosphate  (cytosol)
   Genes: K5C_RS0107585 or I6L88_RS01335

Lipoate metabolism
1. RE1944 (RE1944C), EC 2.3.1.65
   ATP + Lipoate <=> lipoyl-AMP(1-) + Diphosphate  (cytosol)
   Genes: K5C_RS0100545

Carbon fixation in photosynthetic organisms
1. Sedoheptulose 1,7-bisphosphate 1-phosphohydrolase (S17BPH)
   H2O + Sedoheptulose 1,7-bisphosphate => phosphate + Sedoheptulose 7-phosphate  (cytosol)
   Genes: K5C_RS0106665

Selenoamino acid metabolism
1. Se-Adenosylselenohomocysteine Hydrolase (SEAHCYSHYD), EC 3.3.1.1
   H2O + Se-Adenosylselenohomocysteine => Adenosine + Selenohomocysteine  (cytosol)
   Genes: I6L88_RS00675

ROS detoxification
1. Superoxide Dismutase (SPODM), EC 1.15.1.1
   2 H+ + 2 superoxide => Hydrogen peroxide + O2  (cytosol)
   Genes: K5C_RS0102830
2. hydrogen peroxide reductase (thioredoxin) (THIORDXi), EC 1.11.1.7
   Hydrogen peroxide + Reduced thioredoxin => 2 H2O + Oxidized thioredoxin  (cytosol)
   Genes: K5C_RS0108370 or WP_002264478.1

Taurine and hypotaurine metabolism
1. Hypotaurine:NAD+ Oxidoreductase (r0381)
   H2O + Hypotaurine + NAD+ <=> H+ + NADH + Taurine  (cytosol)
   Genes: WP_002267243.1
2. L-arginine:taurine amidinotransferase (TAUAT)
   L-arginine + Taurine <=> Ornithine + Taurocyamine  (cytosol)
   Genes: K5C_RS0102210

Others
1. triphosphoribosyl-dephospho-CoA synthase (TPRDPCOAS)
   ATP + Dephospho-CoA + H+ <=> Adenine + 2-(5-triphosphoribosyl)-3-dephospho-CoA  (cytosol)
   Genes: WP_002266834.1 or K5C_RS0107525 or K5C_RS0103845

CoA catabolism
1. ATP:Pantothenate 4-Phosphotransferase (r0679), EC 2.7.1.33
   N-[(R)-pantothenoyl]-L-cysteinate + ATP <=> N-((R)-4-Phosphopantothenoyl)-L-cysteine + ADP + H+  (cytosol)
   Genes: K5C_RS0105115

Bile acid synthesis
1. Alcohol Dehydrogenase Bile Acid Biosynthesis (r0739)
   NAD+ + 5beta-cholestane-3alpha,7alpha,26-triol <=> H+ + NADH + 3alpha,7alpha-dihydroxy-5beta-cholestan-26-al  (cytosol)
   Genes: K5C_RS0108365 or K5C_RS0100615